AGORA2 Helicobacter pylori B128: Glutamate metabolism
Organism: Helicobacter pylori B128
4 reactions and 3 genes.
Reactions are grouped by the subsystem they have in other AGORA2 strains.

- D-Glutamate <=> L-glutamate in the cytoplasm. glutamate racemase (EC 5.1.1.3), encoded by 544406.3.1024.peg.
- ATP + L-glutamate + Ammonium => ADP + L-glutamine + H+ + phosphate in the cytoplasm. Glutamine Synthetase (EC 6.3.1.2), encoded by 544406.3.1627_18.peg.
- L-glutamate + H2O + NADP+ <=> 2-Oxoglutarate + H+ + NADPH + Ammonium in the cytoplasm. glutamate dehydrogenase (NADP) (EC 1.4.1.4), encoded by 544406.3.867_8.peg.
- 1-Pyrroline-5-carboxylate + 2 H2O + NADP+ <=> L-glutamate + H+ + NADPH in the cytoplasm. (S)-1-pyrroline-5-carboxylate:NADP+ oxidoreductase, no gene assigned.